One subsystem of AGORA2 Escherichia coli 2720900, a genome-scale metabolic model of Escherichia coli 2720900, version 2.01: 13 reactions and 13 genes.

1. adenylsuccinate lyase, EC 4.3.2.2
   N6-(1,2-Dicarboxyethyl)-AMP <=> AMP + Fumarate  (cytosol)
   Genes: (EC2720900_RS18135 or WP_000423750.1) or (WP_000423750.1 or EC2720900_RS18135)

2. adenylosuccinate lyase, EC 4.3.2.2
   (S)-2-[5-Amino-1-(5-phospho-D-ribosyl)imidazole-4-carboxamido]succinate <=> 5-Amino-1-(5-Phospho-D-ribosyl)imidazole-4-carboxamide + Fumarate  (cytosol)
   Genes: (WP_000423750.1 or EC2720900_RS18135) or (EC2720900_RS18135 or WP_000423750.1)

3. Phosphoribosylaminoimidazolecarboxamide Formyltransferase, EC 2.1.2.3
   10-Formyltetrahydrofolate + 5-Amino-1-(5-Phospho-D-ribosyl)imidazole-4-carboxamide <=> 5-Formamido-1-(5-phospho-D-ribosyl)imidazole-4-carboxamide + 5,6,7,8-Tetrahydrofolate  (cytosol)
   Genes: 1116120.3.4692_12.peg

4. IMP Cyclohydrolase, EC 2.1.2.3, 3.5.4.10
   H2O + IMP <=> 5-Formamido-1-(5-phospho-D-ribosyl)imidazole-4-carboxamide  (cytosol)
   Genes: 1116120.3.4692_12.peg

5. Glutamine Phosphoribosyldiphosphate Amidotransferase, EC 2.4.2.14
   L-glutamine + H2O + 5-Phospho-alpha-D-ribose 1-diphosphate => L-glutamate + Diphosphate + 5-Phospho-beta-D-ribosylamine  (cytosol)
   Genes: 1116120.3.2828.peg

6. phosphoribosylglycinamide synthetase, EC 6.3.4.13
   ATP + Glycine + 5-Phospho-beta-D-ribosylamine => ADP + N1-(5-Phospho-D-ribosyl)glycinamide + H+ + phosphate  (cytosol)
   Genes: 1116120.3.4691.peg

7. phosphoribosylglycinamide formyltransferase, irreversible, EC 2.1.2.2
   10-Formyltetrahydrofolate + N1-(5-Phospho-D-ribosyl)glycinamide => N2-Formyl-N1-(5-phospho-D-ribosyl)glycinamide + H+ + 5,6,7,8-Tetrahydrofolate  (cytosol)
   Genes: 1116120.3.2302_4.peg or 1116120.3.3010_3.peg

8. Phosphoribosylformylglycinamidine Synthase, EC 6.3.5.3
   ATP + N2-Formyl-N1-(5-phospho-D-ribosyl)glycinamide + L-glutamine + H2O => ADP + 2-(Formamido)-N1-(5-phospho-D-ribosyl)acetamidine + L-glutamate + H+ + phosphate  (cytosol)
   Genes: 1116120.3.3072_5_6.peg or 1116120.3.3072_5_6.peg

9. phosphoribosylaminoimidazole synthase, EC 6.3.3.1
   ATP + 2-(Formamido)-N1-(5-phospho-D-ribosyl)acetamidine => ADP + 5-amino-1-(5-phospho-D-ribosyl)imidazole + 2 H+ + phosphate  (cytosol)
   Genes: 1116120.3.3009_8.peg

10. Phosphoribosylaminoimidazole carboxylase, EC 4.1.1.21
   5-amino-1-(5-phospho-D-ribosyl)imidazole + ATP + Bicarbonate => 5-amino-1-(5-phospho-D-ribosyl)imidazole-4-carboxylate + ADP + H+ + phosphate  (cytosol)
   Genes: 1116120.3.788_9.peg

11. phosphoribosylaminoimidazolesuccinocarboxamide synthase, EC 6.3.2.6
   5-amino-1-(5-phospho-D-ribosyl)imidazole-4-carboxylate + L-aspartate + ATP => (S)-2-[5-Amino-1-(5-phospho-D-ribosyl)imidazole-4-carboxamido]succinate + ADP + H+ + phosphate  (cytosol)
   Genes: 1116120.3.2983_10.peg

12. GAR transformylase-T, EC 2.1.2.-
   ATP + Formate + N1-(5-Phospho-D-ribosyl)glycinamide => ADP + N2-Formyl-N1-(5-phospho-D-ribosyl)glycinamide + H+ + phosphate  (cytosol)
   Genes: EC2720900_RS14475

13. Insosine Kinase, EC 2.7.1.73
   ATP + Inosine => ADP + H+ + IMP  (cytosol)
   Genes: EC2720900_RS21510

Genes: EC2720900_RS18135, WP_000423750.1, 1116120.3.4692_12.peg, 1116120.3.788_9.peg, 1116120.3.2302_4.peg, 1116120.3.3010_3.peg, EC2720900_RS14475, 1116120.3.2828.peg, EC2720900_RS21510, 1116120.3.4691.peg, 1116120.3.3009_8.peg, 1116120.3.2983_10.peg, 1116120.3.3072_5_6.peg

Subsystem: Purine synthesis